One subsystem of SRR9206489.asm1 (Gibbons-Lab/2021_microbiome_course_data), a genome-scale metabolic model of an organism or community that the file does not name: 7 reactions and 6 genes.
The model file names no subsystems; reactions are grouped by the subsystem or pathway that their identifiers have in BiGG, VMH, KEGG or MetaCyc, so a group may be only a fragment of its pathway.

1. GABA transport via ABC system  periplasm
   4-Aminobutanoate [periplasm] + ATP [cytosol] + H2O [cytosol] → 4-Aminobutanoate [cytosol] + ADP [cytosol] + H+ [cytosol] + Phosphate [cytosol]
   Genes: k141_10_6

2. L Alaninylglutamate  LalaLglu  transport via ABC system  periplasm
   L-alanine-L-glutamate [periplasm] + ATP [cytosol] + H2O [cytosol] → L-alanine-L-glutamate [cytosol] + ADP [cytosol] + H+ [cytosol] + Phosphate [cytosol]
   Genes: k141_54_138

3. Carnosine transport via ABC system  periplasm
   ATP [cytosol] + L-Carnosine [periplasm] + H2O [cytosol] → ADP [cytosol] + L-Carnosine [cytosol] + H+ [cytosol] + Phosphate [cytosol]
   Genes: k141_54_138

4. Phenylacetaldehyde transport via ABC system  periplasm
   ATP [cytosol] + H2O [cytosol] + Phenylacetaldehyde [periplasm] → ADP [cytosol] + H+ [cytosol] + Phenylacetaldehyde [cytosol] + Phosphate [cytosol]
   Genes: k141_121_32

5. Phenyl ethylamine transport via ABC system  periplasm
   ATP [cytosol] + H2O [cytosol] + Phenethylamine [periplasm] → ADP [cytosol] + H+ [cytosol] + Phenethylamine [cytosol] + Phosphate [cytosol]
   Genes: k141_121_32

6. Siroheme transport via ABC system  periplasm to cytosol
   ATP [cytosol] + H2O [cytosol] + Siroheme [periplasm] → ADP [cytosol] + H+ [cytosol] + Phosphate [cytosol] + Siroheme [cytosol]
   Genes: k141_103_264 and k141_74_86

7. Urea transport via ABC system (periplasm)
   ATP [cytosol] + H2O [cytosol] + Urea [periplasm] → ADP [cytosol] + H+ [cytosol] + Phosphate [cytosol] + Urea [cytosol]
   Genes: k141_74_33

Subsystem: Transport, ABC system